Peptidoglycan biosynthesis in [Clostridium] sp. CAG:768 (metagenomic species pangenome msp_0909)
Subsystem of Gut microbiome atlas model msp_0909, a genome-scale metabolic model of [Clostridium] sp. CAG:768 (metagenomic species pangenome msp_0909). It holds 9 reactions.
The model file names no subsystems; reactions are grouped by the subsystem or pathway that their identifiers have in BiGG, VMH, KEGG or MetaCyc, so a group may be only a fragment of its pathway.

1. UDP-N-acetylmuramoyl-L-alanyl-D-glutamyl-L-lysine:alanyl-D-alanine, EC 6.3.2.10
   ATP + Ala-Ala + UDP-N-acetylmuramoyl-L-alanyl-D-glutamyl-L-lysine → ADP + Phosphate + H+ + UDP-N-acetylmuramoyl-L-alanyl-D-glutamyl-L-lysyl-D-alanyl-D-alanine  (cytosol)

2. UDP-N-acetylmuramoyl-L-alanyl-D-glutamyl-L-lysine:alanyl-D-alanine, EC 6.3.2.10
   ATP + Ala-Ala + UDP-N-acetylmuramoyl-L-alanyl-gamma-D-glutamyl-L-lysine → ADP + Phosphate + H+ + UDPMurAc(oyl-L-Ala-D-gamma-Glu-L-Lys-D-Ala-D-Ala)  (cytosol)

3. UDPMurAc(oyl-L-Ala-D-gamma-Glu-L-Lys-D-Ala-D-Ala):undecaprenyl-, EC 2.7.8.13
   Undecaprenylphosphate + UDPMurAc(oyl-L-Ala-D-gamma-Glu-L-Lys-D-Ala-D-Ala) ⇌ UMP + MurAc(oyl-L-Ala-D-gamma-Glu-L-Lys-D-Ala-D-Ala)-diphospho- undecaprenol  (cytosol)

4. UDPMurAc(oyl-L-Ala-D-gamma-Glu-L-Lys-D-Ala-D-Ala):undecaprenyl-, EC 2.7.8.13
   Undecaprenylphosphate + UDP-N-acetylmuramoyl-L-alanyl-D-glutamyl-6-carboxy-L-lysyl-D-alanyl- D-alanine ⇌ UMP + Undecaprenyl-diphospho-N-acetylmuramoyl-L-alanyl-D-glutamyl-meso-2-6-diaminopimeloyl-D-alanyl-D-alanine  (cytosol)

5. UDP-N-acetylglucosamine-N-acetylmuramyl-(pentapeptide)pyrophosphoryl-undecaprenol N-acetylglucosamine transferase, EC 2.4.1.227
   UDP-N-acetylglucosamine + Undecaprenyl-diphospho-N-acetylmuramoyl-L-alanyl-D-glutamyl-meso-2-6-diaminopimeloyl-D-alanyl-D-alanine ⇌ UDP + Undecaprenyl-diphospho-N-acetylmuramoyl--N-acetylglucosamine-L-ala-D-glu-meso-2-6-diaminopimeloyl-D-ala-D-ala  (cytosol)

6. UDP-N-acetylglucosamine-N-acetylmuramyl-(pentapeptide)pyrophosphoryl-undecaprenol N-acetylglucosamine transferase, EC 2.4.1.227
   UDP-N-acetylglucosamine + MurAc(oyl-L-Ala-D-gamma-Glu-L-Lys-D-Ala-D-Ala)-diphospho- undecaprenol ⇌ UDP + Undecaprenyl-diphospho-N-acetylmuramoyl-(N-acetylglucosamine)-L-alanyl-gamma-D-glutamyl-L-lysyl-D-alanyl-D-alanine  (cytosol)

7. Undecaprenyl-diphospho-N-acetylmuramoyl-(N-acetylglucosamine)-, EC 6.3.1.2
   ATP + NH3 + Undecaprenyl-diphospho-N-acetylmuramoyl-(N-acetylglucosamine)-L-alanyl-gamma-D-glutamyl-L-lysyl-D-alanyl-D-alanine → ADP + Phosphate + H+ + Undecaprenyl-diphospho-N-acetylmuramoyl-(N-acetylglucosamine)-L-alanyl-D-isoglutaminyl-L-lysyl-D-alanyl-D-alanine  (cytosol)

8. ATP:undecaprenol phosphotransferase, EC 2.7.1.66
   ATP + Undecaprenol → ADP + Undecaprenylphosphate  (cytosol)

9. Undecaprenyl-diphosphate phosphohydrolase, EC 3.6.1.27
   H2O + Bactoprenyl diphosphate → Phosphate + H+ + Undecaprenylphosphate  (cytosol)